Tryptophan metabolism in Natronomonas pharaonis (strain ATCC 35678 / DSM 2160)
Subsystem of Path2Models BMID000000141430, a genome-scale metabolic model of Natronomonas pharaonis (strain ATCC 35678 / DSM 2160). It holds 9 reactions and 15 genes.
The model assigns no subsystems; reactions are grouped by the KEGG pathway of their KEGG reaction, so a group may be only a fragment of its pathway. Arrows are two-way because the pipeline did not curate directions.

1. Glutaryl-CoA:(acceptor) 2,3-oxidoreductase (decarboxylating) (MNXR58248_i), EC 1.3.8.6, 1.3.99.7
   CO(2) + crotonoyl-CoA(4-) + a reduced electron-transfer flavoprotein ⇌ Electron-transferring flavoprotein + glutaryl-CoA(5-)  (intracellular)
   Genes: NP_RS06455 [NP2620A]

2. Indole-3-acetamide amidohydrolase (MNXR55042_i), EC 3.5.1.4
   H2O + indole-3-acetamide ⇌ NH4(+) + indole-3-acetate  (intracellular)
   Genes: NP_RS00445 [NP0178A] or NP_RS10425 [NP4212A] or MetaCyc_GJX0_129_MONOMER or MetaCyc_GJX0_1410_MONOMER or MetaCyc_GJX0_2317_MONOMER or MetaCyc_GJX0_90_MONOMER or MetaCyc_GJX0_193_MONOMER or MetaCyc_GJX0_2138_MONOMER

3. Indole-3-acetaldehyde:NAD+ oxidoreductase (MNXR654_i), EC 1.2.1.3
   H2O + indole-3-acetaldehyde + NAD(+) ⇌ 2 H(+) + NADH(2-) + indole-3-acetate  (intracellular)
   Genes: NP_RS07465 [NP3020A]

4. 5-Hydroxyindoleacetaldehyde:NAD+ oxidoreductase (MNXR275_i), EC 1.2.1.3
   2 H(+) + NADH(2-) + (5-hydroxyindol-3-yl)acetate ⇌ (5-hydroxyindol-3-yl)acetaldehyde + H2O + NAD(+)  (intracellular)
   Genes: NP_RS07465 [NP3020A]

5. 5-hydroxyindoleacetaldehyde:oxygen oxidoreductase (MNXR274_i), EC 1.2.3.1
   H(+) + (5-hydroxyindol-3-yl)acetate + hydrogen peroxide ⇌ (5-hydroxyindol-3-yl)acetaldehyde + H2O + dioxygen  (intracellular)
   Genes: NP_RS07465 [NP3020A]

6. R02670 (MNXR46091_i), EC 1.11.1.21, 1.11.1.6
   2 H(+) + 2 hydrogen peroxide + 2 superoxide + Cinnavalininate ⇌ 2 3-hydroxyanthranilate + 4 dioxygen  (intracellular)
   Genes: katG [NP2708A]

7. substrate,reduced-flaboprotein:oxygen oxidoreductase (RH-hydroxylating or -epoxidizing) (MNXR21194_i), EC 1.14.14.1
   H2O + an oxidized flavoprotein + 6-hydroxymelatonin ⇌ melatonin + a reduced flavoprotein + dioxygen  (intracellular)
   Genes: MetaCyc_GJX0_1288_MONOMER

8. (S)-3-Hydroxybutanoyl-CoA:NAD+ oxidoreductase (MNXR2899_i), EC 1.1.1.157, 1.1.1.211, 1.1.1.35
   H(+) + NADH(2-) + acetoacetyl-CoA(4-) ⇌ (S)-3-hydroxybutanoyl-CoA(4-) + NAD(+)  (intracellular)
   Genes: NP_RS04745 [NP1906A] or NP_RS06480 [NP2630A] or NP_RS06800 [NP2754A]

9. (S)-3-Hydroxybutanoyl-CoA hydro-lyase (MNXR1863_i), EC 4.2.1.-, 4.2.1.116, 4.2.1.17, 4.2.1.55
   H2O + crotonoyl-CoA(4-) ⇌ (S)-3-hydroxybutanoyl-CoA(4-)  (intracellular)
   Genes: NP_RS06800 [NP2754A]

Genes: NP_RS06455, NP_RS07465, NP_RS00445, NP_RS10425, MetaCyc_GJX0_129_MONOMER, MetaCyc_GJX0_1410_MONOMER, MetaCyc_GJX0_2317_MONOMER, MetaCyc_GJX0_90_MONOMER, MetaCyc_GJX0_193_MONOMER, MetaCyc_GJX0_2138_MONOMER, katG, NP_RS04745, NP_RS06480, NP_RS06800, MetaCyc_GJX0_1288_MONOMER